One subsystem of BiGGr 562_28149, a genome-scale metabolic model of Escherichia coli (genome 562.28149): 301 reactions and 270 genes (part 2 of 2).
The model file names no subsystems; reactions are grouped by the subsystem or pathway that their identifiers have in BiGG, VMH, KEGG or MetaCyc, so a group may be only a fragment of its pathway.

reaction | equation | compartment | EC | gene rule | PMID
L-methionine R-oxide transport via ABC system (periplasm) | ATP(4-) [cytosol] + H2O [cytosol] + L-methionine (R)-S-oxide [periplasm] => ADP(3-) [cytosol] + hydron [cytosol] + L-methionine (R)-S-oxide [cytosol] + phosphate [cytosol] | several | - | - | -
methanesulfonate transport via ABC system (periplasm) | ATP(4-) [cytosol] + H2O [cytosol] + methanesulfonate [periplasm] => ADP(3-) [cytosol] + hydron [cytosol] + methanesulfonate [cytosol] + phosphate [cytosol] | several | - | NDOHLCFO_03150 and NDOHLCFO_03153 and NDOHLCFO_03151 | -
maltose transport via ABC system (periplasm) | ATP(4-) [cytosol] + H2O [cytosol] + maltose [periplasm] => ADP(3-) [cytosol] + hydron [cytosol] + maltose [cytosol] + phosphate [cytosol] | several | 3.6.3.19 | NDOHLCFO_01697 and NDOHLCFO_01700 and NDOHLCFO_01696 and NDOHLCFO_01698 | -
Mannose-6-phosphate transport via phosphate antiport (periplasm) | alpha-D-mannose 6-phosphate(2-) [periplasm] + 2 phosphate [cytosol] => alpha-D-mannose 6-phosphate(2-) [cytosol] + 2 phosphate [periplasm] | several | - | NDOHLCFO_01336 | -
2-O-alpha-mannosyl-D-glycerate transport via PEP:Pyr PTS (periplasm) | 2-(alpha-D-mannosyl)-D-glycerate [periplasm] + phosphonatoenolpyruvate [cytosol] => 2-O-(6-phospho-alpha-D-mannosyl)-D-glycerate [cytosol] + pyruvate [cytosol] | several | - | NDOHLCFO_00040 and NDOHLCFO_02891 and NDOHLCFO_00041 | -
Cobinamide transport via ABC system (uptake, periplasm) | ATP(4-) [cytosol] + cobinamide [periplasm] + H2O [cytosol] => ADP(3-) [cytosol] + cobinamide [cytosol] + hydron [cytosol] + phosphate [cytosol] | several | 3.6.3.33 | NDOHLCFO_03646 and NDOHLCFO_02266 and NDOHLCFO_03648 | -
mannitol transport via PEP:Pyr PTS (periplasm) | D-mannitol [periplasm] + phosphonatoenolpyruvate [cytosol] => D-mannitol 1-phosphate(2-) [cytosol] + pyruvate [cytosol] | several | - | (NDOHLCFO_00040 and NDOHLCFO_01257 and NDOHLCFO_00041) or (NDOHLCFO_00040 and NDOHLCFO_00543 and NDOHLCFO_00542 and NDOHLCFO_00041) or (NDOHLCFO_00040 and NDOHLCFO_00302 and NDOHLCFO_00300 and NDOHLCFO_00301 and NDOHLCFO_00041) | -
NMN permease (periplasm) | NMN(-) [periplasm] => NMN(-) [cytosol] | several | - | NDOHLCFO_02912 | -
Pantothenate sodium symporter (periplasm) | sodium(1+) [periplasm] + (R)-pantothenate [periplasm] => sodium(1+) [cytosol] + (R)-pantothenate [cytosol] | several | - | NDOHLCFO_00853 | -
L-proline transport via ABC system (periplasm) | ATP(4-) [cytosol] + H2O [cytosol] + L-proline [periplasm] => ADP(3-) [cytosol] + hydron [cytosol] + phosphate [cytosol] + L-proline [cytosol] | several | - | NDOHLCFO_00275 and NDOHLCFO_00276 and NDOHLCFO_00277 | -
Na+/Proline-L symporter (periplasm) | sodium(1+) [periplasm] + L-proline [periplasm] => sodium(1+) [cytosol] + L-proline [cytosol] | several | - | NDOHLCFO_03221 | -
putrescine transport via ABC system (periplasm) | ATP(4-) [cytosol] + H2O [cytosol] + 1,4-butanediammonium [periplasm] => ADP(3-) [cytosol] + hydron [cytosol] + phosphate [cytosol] + 1,4-butanediammonium [cytosol] | several | 3.6.3.31 | (NDOHLCFO_03071 and NDOHLCFO_03072 and NDOHLCFO_03074 and NDOHLCFO_03073) or (NDOHLCFO_03942 and NDOHLCFO_03940 and NDOHLCFO_03941 and NDOHLCFO_03939) or (NDOHLCFO_03326 and NDOHLCFO_03327 and NDOHLCFO_03325 and NDOHLCFO_03324) | -
Adenosylcobalamin transport via ABC system (periplasm) | cobamamide [periplasm] + ATP(4-) [cytosol] + H2O [cytosol] => cobamamide [cytosol] + ADP(3-) [cytosol] + hydron [cytosol] + phosphate [cytosol] | several | - | NDOHLCFO_03648 and NDOHLCFO_02266 and NDOHLCFO_03646 | -
L-carnitine transport via ABC system (periplasm) | ATP(4-) [cytosol] + (R)-carnitine [periplasm] + H2O [cytosol] => ADP(3-) [cytosol] + (R)-carnitine [cytosol] + hydron [cytosol] + phosphate [cytosol] | several | - | NDOHLCFO_00277 and NDOHLCFO_00275 and NDOHLCFO_00276 | -
crotonobetaine transport via ABC system (periplasm) | ATP(4-) [cytosol] + (E)-4-(trimethylammonio)but-2-enoate [periplasm] + H2O [cytosol] => ADP(3-) [cytosol] + (E)-4-(trimethylammonio)but-2-enoate [cytosol] + hydron [cytosol] + phosphate [cytosol] | several | - | NDOHLCFO_00276 and NDOHLCFO_00275 and NDOHLCFO_00277 | -
D-ribose transport via ABC system (periplasm) | ATP(4-) [cytosol] + H2O [cytosol] + D-ribofuranose [periplasm] => ADP(3-) [cytosol] + hydron [cytosol] + phosphate [cytosol] + D-ribofuranose [cytosol] | several | 3.6.3.17 | (NDOHLCFO_01969 and NDOHLCFO_01967 and NDOHLCFO_01968 and NDOHLCFO_01970) or (NDOHLCFO_01416 and NDOHLCFO_01417 and NDOHLCFO_01415 and NDOHLCFO_01414) or (NDOHLCFO_01816 and NDOHLCFO_01814 and NDOHLCFO_01815) | -
Glycerol-3-phosphate : phosphate antiporter (periplasm) | sn-glycerol 3-phosphate(2-) [periplasm] + phosphate [cytosol] => sn-glycerol 3-phosphate(2-) [cytosol] + phosphate [periplasm] | several | - | NDOHLCFO_04557 | -
glycolate transport via sodium symport (periplasm) | glycolate [periplasm] + sodium(1+) [periplasm] => glycolate [cytosol] + sodium(1+) [cytosol] | several | - | NDOHLCFO_01793 | -
glycerol transport via channel (periplasm) | glycerol [cytosol] <=> glycerol [periplasm] | several | - | NDOHLCFO_01590 | -
H2O transport via diffusion (periplasm) | H2O [periplasm] <=> H2O [cytosol] | several | - | NDOHLCFO_03092 | -
L-glutamine transport via ABC system (periplasm) | ATP(4-) [cytosol] + L-glutamine [periplasm] + H2O [cytosol] => ADP(3-) [cytosol] + L-glutamine [cytosol] + hydron [cytosol] + phosphate [cytosol] | several | 3.6.3.21 | NDOHLCFO_03028 and NDOHLCFO_03026 and NDOHLCFO_03027 | -
L-glutamate transport via ABC system (periplasm) | ATP(4-) [cytosol] + L-glutamate(1-) [periplasm] + H2O [cytosol] => ADP(3-) [cytosol] + L-glutamate(1-) [cytosol] + hydron [cytosol] + phosphate [cytosol] | several | 3.6.3.21 | NDOHLCFO_02819 and NDOHLCFO_02821 and NDOHLCFO_02820 and NDOHLCFO_02818 | -
L-histidine transport via ABC system (periplasm) | ATP(4-) [cytosol] + H2O [cytosol] + L-histidine zwitterion [periplasm] => ADP(3-) [cytosol] + hydron [cytosol] + L-histidine zwitterion [cytosol] + phosphate [cytosol] | several | 3.6.3.21 | NDOHLCFO_04624 and NDOHLCFO_04623 and NDOHLCFO_04625 and NDOHLCFO_04626 | -
Na+/glutamate symport (periplasm) | L-glutamate(1-) [periplasm] + sodium(1+) [periplasm] => L-glutamate(1-) [cytosol] + sodium(1+) [cytosol] | several | - | NDOHLCFO_01312 | -
Glyceraldehyde facilitated diffusion (periplasm) | D-glyceraldehyde [periplasm] <=> D-glyceraldehyde [cytosol] | several | - | NDOHLCFO_01590 | -
D-glucose transport via PEP:Pyr PTS (periplasm) | D-glucopyranose [periplasm] + phosphonatoenolpyruvate [cytosol] => D-glucopyranose 6-phosphate(2-) [cytosol] + pyruvate [cytosol] | several | - | (NDOHLCFO_03742 and NDOHLCFO_00040 and NDOHLCFO_00042 and NDOHLCFO_00041) or (NDOHLCFO_03302 and NDOHLCFO_00041 and NDOHLCFO_00040 and NDOHLCFO_00042) or (NDOHLCFO_03537 and NDOHLCFO_00040 and NDOHLCFO_03538 and NDOHLCFO_03539 and NDOHLCFO_00041) | -
Urea transport via facilitate diffusion (periplasm) | carbamimidic acid [periplasm] <=> carbamimidic acid [cytosol] | several | - | NDOHLCFO_01590 | -
sn-Glycerol 3-phosphate transport via ABC system (periplasm) | ATP(4-) [cytosol] + sn-glycerol 3-phosphate(2-) [periplasm] + H2O [cytosol] => ADP(3-) [cytosol] + sn-glycerol 3-phosphate(2-) [cytosol] + hydron [cytosol] + phosphate [cytosol] | several | 3.6.3.20 | NDOHLCFO_01045 and NDOHLCFO_01044 and NDOHLCFO_01046 and NDOHLCFO_01043 | -
D-galactose transport via ABC system (periplasm) | ATP(4-) [cytosol] + alpha-D-galactose [periplasm] + H2O [cytosol] => ADP(3-) [cytosol] + alpha-D-galactose [cytosol] + hydron [cytosol] + phosphate [cytosol] | several | 3.6.3.17 | (NDOHLCFO_04409 and NDOHLCFO_04410 and NDOHLCFO_04411) or (NDOHLCFO_01967 and NDOHLCFO_01969 and NDOHLCFO_01968 and NDOHLCFO_01970) | -
arsenite efflux via ATP hydrolysis (periplasm) | arsenite(3-) [cytosol] + ATP(4-) [cytosol] + H2O [cytosol] => ADP(3-) [cytosol] + arsenite(3-) [periplasm] + hydron [cytosol] + phosphate [cytosol] | several | 3.6.3.16 | NDOHLCFO_01143 | -
cellobiose transport via PEP:Pyr PTS | cellobiose [extracellular space] + phosphonatoenolpyruvate [cytosol] => 6-phosphonato-beta-D-glucosyl-(1->4)-D-glucose(2-) [cytosol] + pyruvate [cytosol] | several | - | (NDOHLCFO_00313 and NDOHLCFO_00041 and NDOHLCFO_00040) or (NDOHLCFO_00041 and NDOHLCFO_03619 and NDOHLCFO_03620 and NDOHLCFO_03621 and NDOHLCFO_00040) | -
D-mannose transport via PEP:Pyr PTS (periplasm) | D-mannopyranose [periplasm] + phosphonatoenolpyruvate [cytosol] => alpha-D-mannose 6-phosphate(2-) [cytosol] + pyruvate [cytosol] | several | - | NDOHLCFO_03537 and NDOHLCFO_03538 and NDOHLCFO_03539 and NDOHLCFO_00041 and NDOHLCFO_00040 | -
maltose transport via PEP:Pyr PTS (periplasm) | maltose [periplasm] + phosphonatoenolpyruvate [cytosol] => alpha-maltose 6'-phosphate(2-) [cytosol] + pyruvate [cytosol] | several | - | NDOHLCFO_03742 and NDOHLCFO_00042 and NDOHLCFO_00040 and NDOHLCFO_00041 | -
D-cysteine uptake via ABC system (periplasm) | ATP(4-) [cytosol] + D-cysteine zwitterion [periplasm] + H2O [cytosol] => ADP(3-) [cytosol] + D-cysteine zwitterion [cytosol] + hydron [cytosol] + phosphate [cytosol] | several | - | - | -
D-glucose transport via ABC system (periplasm) | ATP(4-) [cytosol] + D-glucopyranose [periplasm] + H2O [cytosol] => ADP(3-) [cytosol] + D-glucopyranose [cytosol] + hydron [cytosol] + phosphate [cytosol] | several | 3.6.3.17 | NDOHLCFO_04410 and NDOHLCFO_04409 and NDOHLCFO_04411 | -
O-Acetyl-L-serine export via facilitated transport | O-acetyl-L-serine [cytosol] => O-acetyl-L-serine [periplasm] | several | - | NDOHLCFO_00201 or NDOHLCFO_03831 | -
sn-glycerol-3-phosphoglycerol transport via ABC system (periplasm) | ATP(4-) [cytosol] + sn-glycero-3-phosphoglycerol(1-) [periplasm] + H2O [cytosol] => ADP(3-) [cytosol] + sn-glycero-3-phosphoglycerol(1-) [cytosol] + hydron [cytosol] + phosphate [cytosol] | several | - | NDOHLCFO_01043 and NDOHLCFO_01044 and NDOHLCFO_01046 and NDOHLCFO_01045 | -
sn-glycerol-3-phosphoethanolamine transport via ABC system (periplasm) | ATP(4-) [cytosol] + 1-(sn-glycero-3-O-phosphonato)-1D-myo-inositol [periplasm] + H2O [cytosol] => ADP(3-) [cytosol] + 1-(sn-glycero-3-O-phosphonato)-1D-myo-inositol [cytosol] + hydron [cytosol] + phosphate [cytosol] | several | - | NDOHLCFO_01043 and NDOHLCFO_01044 and NDOHLCFO_01046 and NDOHLCFO_01045 | -
sn-glycerol-3-phosphoserine transport via ABC system (periplasm) | ATP(4-) [cytosol] + sn-glycero-3-phosphoserine(1-) [periplasm] + H2O [cytosol] => ADP(3-) [cytosol] + sn-glycero-3-phosphoserine(1-) [cytosol] + hydron [cytosol] + phosphate [cytosol] | several | - | NDOHLCFO_01043 and NDOHLCFO_01044 and NDOHLCFO_01046 and NDOHLCFO_01045 | -
phosphatidate transport via ABC system (n-C16:0, periplasm) | ATP(4-) [cytosol] + H2O [cytosol] + 1,2-dihexadecanoyl-sn-glycerol-3-phosphate(2-) [cytosol] => ADP(3-) [cytosol] + hydron [cytosol] + 1,2-dihexadecanoyl-sn-glycerol-3-phosphate(2-) [periplasm] + phosphate [cytosol] | several | - | NDOHLCFO_03131 | -
D-alanyl-D-alanine (DalaDala) transport via ABC system (periplasm) | D-alanyl-D-alanine zwitterion [periplasm] + ATP(4-) [cytosol] + H2O [cytosol] => ADP(3-) [cytosol] + D-alanyl-D-alanine zwitterion [cytosol] + hydron [cytosol] + phosphate [cytosol] | several | - | (NDOHLCFO_01192 and NDOHLCFO_01190 and NDOHLCFO_01191 and NDOHLCFO_01188 and NDOHLCFO_01189) or (NDOHLCFO_03894 and NDOHLCFO_03895 and NDOHLCFO_03898 and NDOHLCFO_03896 and NDOHLCFO_03897) | -
sn-glycerol-3-phosphoethanolamine transport via ABC system (periplasm) | ATP(4-) [cytosol] + glycerophosphatidylethanolamine [periplasm] + H2O [cytosol] => ADP(3-) [cytosol] + glycerophosphatidylethanolamine [cytosol] + hydron [cytosol] + phosphate [cytosol] | several | - | NDOHLCFO_01043 and NDOHLCFO_01044 and NDOHLCFO_01046 and NDOHLCFO_01045 | -
sn-glycerol-3-phosphocholine transport via ABC system (periplasm) | ATP(4-) [cytosol] + choline alfoscerate [periplasm] + H2O [cytosol] => ADP(3-) [cytosol] + choline alfoscerate [cytosol] + hydron [cytosol] + phosphate [cytosol] | several | - | NDOHLCFO_01043 and NDOHLCFO_01044 and NDOHLCFO_01046 and NDOHLCFO_01045 | -
1,2 diacylglycerol transport via flipping (periplasm to cytoplasm, n-C14:1) | 1,2-di-(7Z-tetradecenoyl)-sn-glycerol [periplasm] => 1,2-di-(7Z-tetradecenoyl)-sn-glycerol [cytosol] | several | - | - | -
L-Prolinylglycine (Pro-Gly) transport via ABC system (periplasm) | ATP(4-) [cytosol] + H2O [cytosol] + L-prolinylglycine zwitterion [periplasm] => ADP(3-) [cytosol] + hydron [cytosol] + phosphate [cytosol] + L-prolinylglycine zwitterion [cytosol] | several | - | NDOHLCFO_01192 and NDOHLCFO_01190 and NDOHLCFO_01188 and NDOHLCFO_01189 and NDOHLCFO_01191 | -
Fructose transport via PEP:Pyr PTS (f6p generating) (periplasm) | beta-D-fructofuranose [periplasm] + phosphonatoenolpyruvate [cytosol] => beta-D-fructofuranose 6-phosphate(2-) [cytosol] + pyruvate [cytosol] | several | - | NDOHLCFO_03538 and NDOHLCFO_03539 and NDOHLCFO_00041 and NDOHLCFO_03537 and NDOHLCFO_00040 | -
Glucose-6-phosphate transport via phosphate antiport (periplasm) | D-glucopyranose 6-phosphate(2-) [periplasm] + 2 phosphate [cytosol] => D-glucopyranose 6-phosphate(2-) [cytosol] + 2 phosphate [periplasm] | several | - | NDOHLCFO_01336 | -
(S)-Propane-1,2-diol facilitated transport (periplasm) | (S)-propane-1,2-diol [periplasm] <=> (S)-propane-1,2-diol [cytosol] | several | - | - | -
D-glucosamine transport via PEP:Pyr PTS (periplasm) | 2-ammonio-2-deoxy-D-glucopyranose [periplasm] + phosphonatoenolpyruvate [cytosol] => alpha-D-glucosamine 6-phosphate(1-) [cytosol] + pyruvate [cytosol] | several | - | NDOHLCFO_00040 and NDOHLCFO_00041 and NDOHLCFO_03537 and NDOHLCFO_03539 and NDOHLCFO_03538 | -
(R)-Propane-1,2-diol facilitated transport (periplasm) | (R)-propane-1,2-diol [periplasm] <=> (R)-propane-1,2-diol [cytosol] | several | - | - | -
KDO(2)-lipid IV A transport via ABC system (periplasm) | ATP(4-) [cytosol] + H2O [cytosol] + (KDO)2-lipid IVA(6-) [cytosol] => ADP(3-) [cytosol] + hydron [cytosol] + (KDO)2-lipid IVA(6-) [periplasm] + phosphate [cytosol] | several | - | NDOHLCFO_03131 | -
Fructose-6-phosphate transport via phosphate antiport (periplasm) | beta-D-fructofuranose 6-phosphate(2-) [periplasm] + 2 phosphate [cytosol] => beta-D-fructofuranose 6-phosphate(2-) [cytosol] + 2 phosphate [periplasm] | several | - | NDOHLCFO_01336 | -
propanal transport via channel (periplasm) | propanal [cytosol] <=> propanal [periplasm] | several | - | - | -
D-Glucosamine 6-phosphate transport via phosphate antiport (periplasm) | alpha-D-glucosamine 6-phosphate(1-) [periplasm] + 2 phosphate [cytosol] => alpha-D-glucosamine 6-phosphate(1-) [cytosol] + 2 phosphate [periplasm] | several | - | NDOHLCFO_01336 | -
phosphatidylethanolamine transport via ABC system (n-C16:0, periplasm) | ATP(4-) [cytosol] + H2O [cytosol] + 1,2-dihexadecanoyl-sn-glycero-3-phosphoethanolamine zwitterion [cytosol] => ADP(3-) [cytosol] + hydron [cytosol] + 1,2-dihexadecanoyl-sn-glycero-3-phosphoethanolamine zwitterion [periplasm] + phosphate [cytosol] | several | - | NDOHLCFO_03131 | -
1,2 diacylglycerol transport via flipping (periplasm to cytoplasm, n-C14:0) | 1,2 ditetradecanoylglycerol [periplasm] => 1,2 ditetradecanoylglycerol [cytosol] | several | - | - | -
1,2 diacylglycerol transport via flipping (periplasm to cytoplasm, n-C16:0) | 1,2-dipalmitoyl-sn-glycerol [periplasm] => 1,2-dipalmitoyl-sn-glycerol [cytosol] | several | - | - | -
1,2 diacylglycerol transport via flipping (periplasm to cytoplasm, n-C18:0) | 1,2-dioctadecanoyl-sn-glycerol [periplasm] => 1,2-dioctadecanoyl-sn-glycerol [cytosol] | several | - | - | -
phosphatidate transport via ABC system (n-C14:0, periplasm) | ATP(4-) [cytosol] + H2O [cytosol] + 1,2-dimyrsitoylphosphatidate(2-) [cytosol] => ADP(3-) [cytosol] + hydron [cytosol] + 1,2-dimyrsitoylphosphatidate(2-) [periplasm] + phosphate [cytosol] | several | - | NDOHLCFO_03131 | -
1,2 diacylglycerol transport via flipping (periplasm to cytoplasm, n-C12:0) | 1,2-dilauroyl-sn-glycerol [periplasm] => 1,2-dilauroyl-sn-glycerol [cytosol] | several | - | - | -
2-Acyl-sn-glycero-3-phosphoethanolamine (n-C14:0) transporter via facilitated diffusion (periplasm) | PE(0:0/14:0) [periplasm] => PE(0:0/14:0) [cytosol] | several | - | NDOHLCFO_00438 | -
2-Acyl-sn-glycero-3-phosphoethanolamine (n-C16:0) transporter via facilitated diffusion (periplasm) | 2-hexadecanoyl-sn-glycero-3-phosphoethanolamine zwitterion [periplasm] => 2-hexadecanoyl-sn-glycero-3-phosphoethanolamine zwitterion [cytosol] | several | - | NDOHLCFO_00438 | -
2-Acyl-sn-glycero-3-phosphoethanolamine (n-C18:0) transporter via facilitated diffusion (periplasm) | 2-octadecanoyl-sn-glycero-3-phosphoethanolamine [periplasm] => 2-octadecanoyl-sn-glycero-3-phosphoethanolamine [cytosol] | several | - | NDOHLCFO_00438 | -
phosphatidylethanolamine transport via ABC system (n-C18:0, periplasm) | ATP(4-) [cytosol] + H2O [cytosol] + 1,2-distearoylphosphatidylethanolamine zwitterion [cytosol] => ADP(3-) [cytosol] + hydron [cytosol] + 1,2-distearoylphosphatidylethanolamine zwitterion [periplasm] + phosphate [cytosol] | several | - | NDOHLCFO_03131 | -
L-Cysteinylglycine (Cys-Gly) transport via ABC system (periplasm) | ATP(4-) [cytosol] + L-cysteinylglycine zwitterion [periplasm] + H2O [cytosol] => ADP(3-) [cytosol] + L-cysteinylglycine zwitterion [cytosol] + hydron [cytosol] + phosphate [cytosol] | several | - | NDOHLCFO_01192 and NDOHLCFO_01190 and NDOHLCFO_01191 and NDOHLCFO_01188 and NDOHLCFO_01189 | -
1,2 diacylglycerol transport via flipping (periplasm to cytoplasm, n-C16:1) | 1,2-di-palmitoleoyl-2-sn-glycerol [periplasm] => 1,2-di-palmitoleoyl-2-sn-glycerol [cytosol] | several | - | - | -
1,2 diacylglycerol transport via flipping (periplasm to cytoplasm, n-C18:1) | 1,2-di-[(11Z)-octadecenoyl]glycerol [periplasm] => 1,2-di-[(11Z)-octadecenoyl]glycerol [cytosol] | several | - | - | -
Na+/Propionate symporter (periplasm) | sodium(1+) [periplasm] + propionate [periplasm] => sodium(1+) [cytosol] + propionate [cytosol] | several | - | NDOHLCFO_03221 | -
D-xylonate reversible tranposrt (periplasm) | D-xylonate [periplasm] <=> D-xylonate [cytosol] | several | - | - | -
2-Deoxy-D-glucose transport via PEP:Pyr PTS (periplasm) | 2-deoxy-D-glucopyranose [periplasm] + phosphonatoenolpyruvate [cytosol] => 2-deoxy-D-glucopyranose 6-phosphate(2-) [cytosol] + pyruvate [cytosol] | several | - | NDOHLCFO_00040 and NDOHLCFO_03539 and NDOHLCFO_03537 and NDOHLCFO_00041 and NDOHLCFO_03538 | -
arbutin transport via PEP:Pyr PTS (periplasm) | hydroquinone O-beta-D-glucopyranoside [periplasm] + phosphonatoenolpyruvate [cytosol] => arbutin 6-phosphate(2-) [cytosol] + pyruvate [cytosol] | several | - | (NDOHLCFO_01388 and NDOHLCFO_00041 and NDOHLCFO_00040) or (NDOHLCFO_00313 and NDOHLCFO_00041 and NDOHLCFO_00040) | -
pyridoxal import | pyridoxal [periplasm] => pyridoxal [cytosol] | several | - | - | -
Na+/ 2,3-Dioxo-L-gulonate symport (periplasm) | 2,3-diketogulonate [periplasm] + sodium(1+) [periplasm] => 2,3-diketogulonate [cytosol] + sodium(1+) [cytosol] | several | - | NDOHLCFO_01229 and NDOHLCFO_01231 and NDOHLCFO_01230 | -
pyridoxine import | pyridoxine [periplasm] => pyridoxine [cytosol] | several | - | - | -
pyridoxamine import | pyridoxaminium(1+) [periplasm] => pyridoxaminium(1+) [cytosol] | several | - | - | -
chitobiose transport via PEP:Pyr PTS (periplasm) | N,N'-diacetylchitobiose [periplasm] + phosphonatoenolpyruvate [cytosol] => diacetylchitobiose-6'-phosphate(2-) [cytosol] + pyruvate [cytosol] | several | - | NDOHLCFO_03619 and NDOHLCFO_03620 and NDOHLCFO_03621 and NDOHLCFO_00040 and NDOHLCFO_00041 | -
F- efflux transport | fluoride [cytosol] => fluoride [periplasm] | several | - | NDOHLCFO_02791 | -
2,3-dihydroxypropane 1-sulfonate transporter | 3-sulfopropanediol(1-) [cytosol] => 3-sulfopropanediol(1-) [periplasm] | several | - | NDOHLCFO_01536 | -
sulfoquinovose transporter | 6-sulfo-alpha-D-quinovose(1-) [periplasm] => 6-sulfo-alpha-D-quinovose(1-) [cytosol] | several | - | NDOHLCFO_01535 | -
Quinate transport (periplasm) | (-)-quinic acid [periplasm] <=> (-)-quinic acid [cytosol] | several | - | - | -
sn-Glycerol 2-phosphate transport via ABC system (periplasm) | ATP(4-) [cytosol] + glycerol 2-phosphate(2-) [periplasm] + H2O [cytosol] => ADP(3-) [cytosol] + glycerol 2-phosphate(2-) [cytosol] + hydron [cytosol] + phosphate [cytosol] | several | - | NDOHLCFO_01043 and NDOHLCFO_01046 and NDOHLCFO_01044 and NDOHLCFO_01045 | -
cystine efflux transport | L-cystine [cytosol] => L-cystine [periplasm] | several | - | NDOHLCFO_01606 | -
pseudouridine transport via permease | pseudouridine [periplasm] => pseudouridine [cytosol] | several | - | NDOHLCFO_04425 | -
Methane Transport(periplasm) | methane [cytosol] => methane [periplasm] | several | - | - | -
copper transport out via permease (no H+) | copper(1+) [cytosol] => copper(1+) [periplasm] | several | - | NDOHLCFO_00884 or NDOHLCFO_02658 or NDOHLCFO_04019 or NDOHLCFO_02740 or NDOHLCFO_01893 or NDOHLCFO_00534 or NDOHLCFO_03025 | -
CO2 transporter via diffusion (periplasm) | CO2 [periplasm] <=> CO2 [cytosol] | several | - | none (spontaneous) | -
acetaldehyde reversible transport (periplasm) | acetaldehyde [periplasm] <=> acetaldehyde [cytosol] | several | - | none (spontaneous) | -
formaldehyde transport via diffusion (periplasm) | formaldehyde [periplasm] <=> formaldehyde [cytosol] | several | - | none (spontaneous) | -
h2s transport (periplasm) | hydrogen sulfide [cytosol] => hydrogen sulfide [periplasm] | several | - | none (spontaneous) | -
hydrogen transport diffusion (periplasm) | dihydrogen [periplasm] <=> dihydrogen [cytosol] | several | - | none (spontaneous) | -
Methanol reversible transport via diffusion (periplasm) | methanol [periplasm] <=> methanol [cytosol] | several | - | none (spontaneous) | -
ethanol reversible transport via diffusion (periplasm) | ethanol [periplasm] <=> ethanol [cytosol] | several | - | none (spontaneous) | -
Dimethyl sulfoxide transport via diffusion (periplasm) | dimethyl sulfoxide [periplasm] <=> dimethyl sulfoxide [cytosol] | several | - | none (spontaneous) | -
Na+/myo-inositol symporter (periplasm) | myo-inositol [periplasm] + sodium(1+) [periplasm] => myo-inositol [cytosol] + sodium(1+) [cytosol] | several | - | GAP | -
Galactitol transport via PEP:Pyr PTS (periplasm) | galactitol [periplasm] + phosphonatoenolpyruvate [cytosol] => galactitol 1-phosphate(2-) [cytosol] + pyruvate [cytosol] | several | - | GAP | -
methylpshophonic acid abc transporter | ATP(4-) [cytosol] + H2O [cytosol] + methylphosphonate(1-) [periplasm] => ADP(3-) [cytosol] + hydron [cytosol] + methylphosphonate(1-) [cytosol] + phosphate [cytosol] | several | - | GAP | -
L-valine transport via ABC system (periplasm) | ATP(4-) [cytosol] + H2O [cytosol] + L-valine zwitterion [periplasm] => ADP(3-) [cytosol] + hydron [cytosol] + phosphate [cytosol] + L-valine zwitterion [cytosol] | several | - | NDOHLCFO_01050 and NDOHLCFO_01049 and NDOHLCFO_01053 and NDOHLCFO_01048 and NDOHLCFO_01047 | -
L-valine transport out via proton antiport (periplasm) | hydron [periplasm] + L-valine zwitterion [cytosol] => hydron [cytosol] + L-valine zwitterion [periplasm] | several | - | (NDOHLCFO_00280 and NDOHLCFO_00279) or NDOHLCFO_01870 | -
L-valine reversible transport via proton symport (periplasm) | hydron [periplasm] + L-valine zwitterion [periplasm] => hydron [cytosol] + L-valine zwitterion [cytosol] | several | - | NDOHLCFO_02595 | -
L-alanine transport via ABC system (periplasm) | L-alanine [periplasm] + ATP(4-) [cytosol] + H2O [cytosol] => ADP(3-) [cytosol] + L-alanine [cytosol] + hydron [cytosol] + phosphate [cytosol] | several | - | NDOHLCFO_01047 and NDOHLCFO_01049 and NDOHLCFO_01048 and NDOHLCFO_01053 and NDOHLCFO_01050 | -
L-alanine export via facilited diffusion | L-alanine [cytosol] => L-alanine [periplasm] | several | - | NDOHLCFO_00268 | -
L-alanine transport in via sodium symport (periplasm) | L-alanine [periplasm] + sodium(1+) [periplasm] => L-alanine [cytosol] + sodium(1+) [cytosol] | several | - | NDOHLCFO_02122 | -
L-alanine transport in via proton symport (periplasm) | L-alanine [periplasm] + hydron [periplasm] => L-alanine [cytosol] + hydron [cytosol] | several | - | NDOHLCFO_01951 or NDOHLCFO_01859 | -
L-cysteine uptake via ABC system (periplasm) | ATP(4-) [cytosol] + L-cysteine zwitterion [periplasm] + H2O [cytosol] => ADP(3-) [cytosol] + L-cysteine zwitterion [cytosol] + hydron [cytosol] + phosphate [cytosol] | several | 3.6.3.21 | NDOHLCFO_03439 and NDOHLCFO_03437 and NDOHLCFO_03440 | -
L-cysteine export via ABC system (cytoplasm to periplasm) | ATP(4-) [cytosol] + L-cysteine zwitterion [cytosol] + H2O [cytosol] => ADP(3-) [cytosol] + L-cysteine zwitterion [periplasm] + hydron [cytosol] + phosphate [cytosol] | several | 3.6.3.21 | NDOHLCFO_03104 and NDOHLCFO_03103 | -
L-cysteine export via facilitated transport | L-cysteine zwitterion [cytosol] => L-cysteine zwitterion [periplasm] | several | - | NDOHLCFO_00201 or NDOHLCFO_03831 | -
L-leucine transport via ABC system (periplasm) | ATP(4-) [cytosol] + H2O [cytosol] + L-leucine zwitterion [periplasm] => ADP(3-) [cytosol] + hydron [cytosol] + L-leucine zwitterion [cytosol] + phosphate [cytosol] | several | - | (NDOHLCFO_01048 and NDOHLCFO_01053 and NDOHLCFO_01050 and NDOHLCFO_01047 and NDOHLCFO_01049) or (NDOHLCFO_01051 and NDOHLCFO_01049 and NDOHLCFO_01048 and NDOHLCFO_01050 and NDOHLCFO_01047) | -
L-leucine transport out via proton antiport (periplasm) | hydron [periplasm] + L-leucine zwitterion [cytosol] => hydron [cytosol] + L-leucine zwitterion [periplasm] | several | - | NDOHLCFO_03559 or NDOHLCFO_01870 | -
L-leucine reversible transport via proton symport (periplasm) | hydron [periplasm] + L-leucine zwitterion [periplasm] => hydron [cytosol] + L-leucine zwitterion [cytosol] | several | - | NDOHLCFO_02595 | -
L-methionine transport via ABC system (periplasm) | ATP(4-) [cytosol] + H2O [cytosol] + L-methionine [periplasm] => ADP(3-) [cytosol] + hydron [cytosol] + L-methionine [cytosol] + phosphate [cytosol] | several | - | NDOHLCFO_02307 and NDOHLCFO_02306 and NDOHLCFO_02308 | -
L-methionine tranport out via proton antiport (periplasm) | hydron [periplasm] + L-methionine [cytosol] => hydron [cytosol] + L-methionine [periplasm] | several | - | NDOHLCFO_03559 or NDOHLCFO_01870 | -
L-serine via sodium symport (periplasm) | sodium(1+) [periplasm] + L-serine [periplasm] => sodium(1+) [cytosol] + L-serine [cytosol] | several | - | NDOHLCFO_00688 | -
L-serine export via facilitated transport | L-serine [cytosol] => L-serine [periplasm] | several | - | NDOHLCFO_03831 | -
L-serine reversible transport via proton symport (periplasm) | hydron [periplasm] + L-serine [periplasm] => hydron [cytosol] + L-serine [cytosol] | several | - | NDOHLCFO_00395 or NDOHLCFO_00717 | -
L-isoleucine transport via ABC system (periplasm) | ATP(4-) [cytosol] + H2O [cytosol] + L-isoleucine zwitterion [periplasm] => ADP(3-) [cytosol] + hydron [cytosol] + L-isoleucine zwitterion [cytosol] + phosphate [cytosol] | several | - | NDOHLCFO_01049 and NDOHLCFO_01048 and NDOHLCFO_01053 and NDOHLCFO_01050 and NDOHLCFO_01047 | -
L-isoleucine transport out via proton antiport (periplasm) | hydron [periplasm] + L-isoleucine zwitterion [cytosol] => hydron [cytosol] + L-isoleucine zwitterion [periplasm] | several | - | NDOHLCFO_01870 | -
L-isoleucine reversible transport via proton symport (periplasm) | hydron [periplasm] + L-isoleucine zwitterion [periplasm] => hydron [cytosol] + L-isoleucine zwitterion [cytosol] | several | - | NDOHLCFO_02595 | -
spermidine transport via ABC system (periplasm) | ATP(4-) [cytosol] + H2O [cytosol] + spermidine(3+) [periplasm] => ADP(3-) [cytosol] + hydron [cytosol] + phosphate [cytosol] + spermidine(3+) [cytosol] | several | 3.6.3.31 | (NDOHLCFO_03324 and NDOHLCFO_03326 and NDOHLCFO_03325 and NDOHLCFO_03327) or (NDOHLCFO_03939 and NDOHLCFO_03940 and NDOHLCFO_03941 and NDOHLCFO_03942) | -
spermidine transport out via proton antiport (periplasm) | hydron [periplasm] + spermidine(3+) [cytosol] => hydron [cytosol] + spermidine(3+) [periplasm] | several | - | NDOHLCFO_03763 and NDOHLCFO_03764 | -
Reduced glutathione via ABC system (periplasm) | ATP(4-) [cytosol] + glutathionate(1-) [periplasm] + H2O [cytosol] => ADP(3-) [cytosol] + glutathionate(1-) [cytosol] + hydron [cytosol] + phosphate [cytosol] | several | - | NDOHLCFO_03048 and NDOHLCFO_03047 and NDOHLCFO_03046 and NDOHLCFO_03049 | -
glutathione export via ABC system (cytoplasm to periplasm) | ATP(4-) [cytosol] + glutathionate(1-) [cytosol] + H2O [cytosol] => ADP(3-) [cytosol] + glutathionate(1-) [periplasm] + hydron [cytosol] + phosphate [cytosol] | several | - | NDOHLCFO_03103 and NDOHLCFO_03104 | -
glycine transport in via sodium symport (periplasm) | glycine [periplasm] + sodium(1+) [periplasm] => glycine [cytosol] + sodium(1+) [cytosol] | several | - | NDOHLCFO_02122 | -
glycine transport via facillitated diffusion | glycine [cytosol] <=> glycine [periplasm] | several | - | NDOHLCFO_01590 | -
glycine transport in via proton symport (periplasm) | glycine [periplasm] + hydron [periplasm] => glycine [cytosol] + hydron [cytosol] | several | - | NDOHLCFO_03556 or NDOHLCFO_01951 | -
Fructoselysine transport via proton symport (periplasm) | fructosyllysine(1+) [periplasm] + hydron [periplasm] => fructosyllysine(1+) [cytosol] + hydron [cytosol] | several | - | NDOHLCFO_00965 | -
psicoselysine transport via proton symport (periplasm) | hydron [periplasm] + psicosyllysine(1+) [periplasm] => hydron [cytosol] + psicosyllysine(1+) [cytosol] | several | - | NDOHLCFO_00965 | -
beta-alanine transport in via proton symport (periplasm) | beta-alanine [periplasm] + hydron [periplasm] => beta-alanine [cytosol] + hydron [cytosol] | several | - | NDOHLCFO_01951 | -
D-alanine transport in via proton symport (periplasm) | D-alanine [periplasm] + hydron [periplasm] => D-alanine [cytosol] + hydron [cytosol] | several | - | NDOHLCFO_01951 | -
L-galactonate transport via proton symport (periplasm) | L-galactonate [periplasm] + hydron [periplasm] => L-galactonate [cytosol] + hydron [cytosol] | several | - | NDOHLCFO_02068 | -
thymine transport out via proton antiport (periplasm) | hydron [periplasm] + thymine [cytosol] => hydron [cytosol] + thymine [periplasm] | several | - | - | -
ethanolamine transport in via proton symport | ethanolaminium(1+) [periplasm] + hydron [periplasm] => ethanolaminium(1+) [cytosol] + hydron [cytosol] | several | - | - | -
L-alanyl-L-glutamate transport in via proton symport (periplasm) | L-alanyl-L-glutamate(1-) [periplasm] + hydron [periplasm] => L-alanyl-L-glutamate(1-) [cytosol] + hydron [cytosol] | several | - | NDOHLCFO_03728 or NDOHLCFO_01136 or NDOHLCFO_01859 or NDOHLCFO_02869 | -
L-alanyl-D-glutamate transport in via proton symport (periplasm) | L-alanyl-D-glutamate(1-) [periplasm] + hydron [periplasm] => L-alanyl-D-glutamate(1-) [cytosol] + hydron [cytosol] | several | - | NDOHLCFO_02869 or NDOHLCFO_03728 or NDOHLCFO_01136 or NDOHLCFO_01859 | -
Biotin transport via proton symport (periplasm) | biotinate [periplasm] + hydron [periplasm] => biotinate [cytosol] + hydron [cytosol] | several | - | - | -
D-tartrate transport via proton symport (3 H) (periplasm) | 3 hydron [periplasm] + D-tartrate(2-) [periplasm] => 3 hydron [cytosol] + D-tartrate(2-) [cytosol] | several | - | NDOHLCFO_01851 | -
quorum signal AI-2 exporter | (2R,4S)-2-methyltetrahydrofuran-2,3,3,4-tetrol [cytosol] => (2R,4S)-2-methyltetrahydrofuran-2,3,3,4-tetrol [periplasm] | several | - | NDOHLCFO_03762 | -
autoinducer-2 ABC transporter | ATP(4-) [cytosol] + H2O [cytosol] + (2R,4S)-2-methyltetrahydrofuran-2,3,3,4-tetrol [periplasm] => ADP(3-) [cytosol] + hydron [cytosol] + (2R,4S)-2-methyltetrahydrofuran-2,3,3,4-tetrol [cytosol] + phosphate [cytosol] | several | - | NDOHLCFO_03848 and NDOHLCFO_03851 and NDOHLCFO_03849 and NDOHLCFO_03850 | -
cholate transport via proton antiport | Cholate c [cytosol] + hydron [periplasm] => Cholate c [periplasm] + hydron [cytosol] | several | - | NDOHLCFO_02059 | -
4-hydroxybenzoate transport out via antiporter | 4-hydroxybenzoate [cytosol] + hydron [periplasm] => 4-hydroxybenzoate [periplasm] + hydron [cytosol] | several | - | NDOHLCFO_00836 and NDOHLCFO_00837 | -
Indole transport via proton symport, irreversible (periplasm) | hydron [periplasm] + 3H-indole [periplasm] => hydron [cytosol] + 3H-indole [cytosol] | several | - | NDOHLCFO_00762 | -
uric acid transporter | hydron [periplasm] + 7H-purine-2,6,8-triol [periplasm] => hydron [cytosol] + 7H-purine-2,6,8-triol [cytosol] | several | - | NDOHLCFO_00498 | -
uridine transport in via proton symport (periplasm) | hydron [periplasm] + uridine [periplasm] => hydron [cytosol] + uridine [cytosol] | several | - | GAP | -
shikimate transport in via proton symport (periplasm) | hydron [periplasm] + shikimate [periplasm] => hydron [cytosol] + shikimate [cytosol] | several | - | GAP | -

Subsystem: Transport, Inner Membrane